Organism: Rattus norvegicus
Category: Metabolite Pathway / Metabolic

## Steps
1. NADH + Dihydroxyacetone phosphate + Hydrogen Ion => NAD + Glycerol 3-phosphate; catalyst: Glycerol-3-phosphate dehydrogenase [NAD(+)], cytoplasmic (Gpd1l)
2. Decanoyl-CoA + Glycerol 3-phosphate => Coenzyme A + LPA(10:0/0:0); catalyst: Glycerol-3-phosphate acyltransferase 2, mitochondrial (Gpat2)
3. Transport: LPA(10:0/0:0) [Mitochondrial Outer Membrane] => LPA(10:0/0:0) [Endoplasmic Reticulum Membrane]
4. LPA(10:0/0:0) + Isodocosanoyl-CoA => Coenzyme A + PA(10:0/i-22:0); catalyst: 1-acylglycerol-3-phosphate O-acyltransferase 1
5. Water + PA(10:0/i-22:0) => DG(10:0/i-22:0/0:0) + Phosphate; catalyst: Lipin 2
6. Anteisopentacosanoyl-CoA + DG(10:0/i-22:0/0:0) => Coenzyme A + TG(10:0/i-22:0/a-25:0); catalyst: Diacylglycerol O-acyltransferase (Dgat1)

## Linked pathways
Glycolysis via Dihydroxyacetone phosphate

## Proteins
Glycerol-3-phosphate dehydrogenase [NAD(+)] (Gpd1l, D3ZAP9); Glycerol-3-phosphate acyltransferase 2, mitochondrial (Gpat2, D3ZI76); 1-acylglycerol-3-phosphate O-acyltransferase 1; Lipin 2; Diacylglycerol O-acyltransferase 1 (Dgat1, Q9ERM3)

## Metabolites
Anteisopentacosanoyl-CoA; Coenzyme A; DG(10:0/i-22:0/0:0); Decanoyl-CoA; Dihydroxyacetone phosphate; Glycerol 3-phosphate; Hydrogen Ion; Isodocosanoyl-CoA; LPA(10:0/0:0); NAD; NADH; PA(10:0/i-22:0); Phosphate; TG(10:0/i-22:0/a-25:0); Water

## Description
A triglyceride (TG, triacylglycerol, TAG, or triacylglyceride) is an ester derived from glycerol and three fatty acids. Triglycerides are the main constituents of body fat in humans and other animals, as well as vegetable fat. They are also present in the blood to enable the bidirectional transference of adipose fat and blood glucose from the liver, and are a major component of human skin oils (Wikipedia). De novo biosynthesis of triglycerides is also known as the phosphatidic acid pathway, and it is mainly associated with the liver and adipose tissue. All membrane-localized enzymes are coloured dark green in the image. First, dihydroxyacetone phosphate (or glycerone phosphate) from glycolysis is used by the cytosolic enzyme glycerol-3-phosphate dehydrogenase [NAD(+)] to synthesize sn-glycerol 3-phosphate. Second, the mitochondrial outer membrane enzyme glycerol-3-phosphate acyltransferase esterifies an acyl-group to the sn-1 position of sn-glycerol 3-phosphate to form 1-acyl-sn-glycerol 3-phosphate (lysophosphatidic acid or LPA). The next three steps are localized to the endoplasmic reticulum membrane. The enzyme 1-acyl-sn-glycerol-3-phosphate acyltransferase converts LPA into phosphatidic acid (1,2-diacyl-sn-glycerol 3-phosphate) by esterifying an acyl-group to the sn-2 position of the glycerol backbone. Next, magnesium-dependent phosphatidate phosphatase catalyzes the conversion of phosphatidic acid into diacylglycerol. Last, the enzyme diacylglycerol O-acyltransferase synthesizes triacylglycerol from diacylglycerol and a fatty acyl-CoA.

## References
PMID 15057822, PMID 22673903

Pathway: De Novo Triacylglycerol Biosynthesis TG(10:0/i-22:0/a-25:0) (SMP0105212, PW106253)